Metabolic pathways - Rhizobium leguminosarum bv. trifolii WSM1325 (part 1 of 10)
KEGG pathway rlg01100
Organism: Rhizobium leguminosarum bv. trifolii WSM1325 (Prokaryotes > Bacteria > Alphaproteobacteria > Rhizobium)
Genes are placed on KEGG's reference pathway by orthology. The organism may not use every step.
Class: Pathway map

## Fatty acid biosynthesis, elongation (module M00083, complete in this genome)
Step 1: Acetyl-[acyl-carrier protein] + Malonyl-[acyl-carrier protein] <=> Acetoacetyl-[acp]. Acetyl-[acyl-carrier protein] + Malonyl-[acyl-carrier protein] <=> Acetoacetyl-[acp] + CO2 + Acyl-carrier protein (R04355, EC 2.3.1.179, 2.3.1.41). Catalysed by 3-oxoacyl-[acyl-carrier-protein] synthase I: Rleg_4379; 3-oxoacyl-[acyl-carrier-protein] synthase II: Rleg_1202, Rleg_1941, Rleg_2356, Rleg_2357.
Step 2: Acetoacetyl-[acp] <=> (3R)-3-Hydroxybutanoyl-[acyl-carrier protein]. (3R)-3-Hydroxybutanoyl-[acyl-carrier protein] + NADP+ <=> Acetoacetyl-[acp] + NADPH + H+ (R04533, EC 1.1.1.100). Catalysed by 3-oxoacyl-[acyl-carrier protein] reductase: Rleg_0121, Rleg_0806, Rleg_1090, Rleg_1200, Rleg_3357, Rleg_3437, Rleg_3555, Rleg_3930, Rleg_5672, Rleg_5680, Rleg_5749, Rleg_6173, Rleg_6786.
Step 3: (3R)-3-Hydroxybutanoyl-[acyl-carrier protein] <=> But-2-enoyl-[acyl-carrier protein]. (3R)-3-Hydroxybutanoyl-[acyl-carrier protein] <=> But-2-enoyl-[acyl-carrier protein] + H2O (R04428, EC 4.2.1.59). Catalysed by 3-hydroxyacyl-[acyl-carrier protein] dehydratase / trans-2-decenoyl-[acyl-carrier protein] isomerase: Rleg_4378; 3-hydroxyacyl-[acyl-carrier-protein] dehydratase: Rleg_1785, Rleg_2358.
Step 4: But-2-enoyl-[acyl-carrier protein] <=> Butyryl-[acp]. Butyryl-[acp] + NAD+ <=> But-2-enoyl-[acyl-carrier protein] + NADH + H+ (R04429, EC 1.3.1.9). Catalysed by enoyl-[acyl-carrier protein] reductase I: Rleg_0631, Rleg_4380. Alternatively: Butyryl-[acp] + NADP+ <=> But-2-enoyl-[acyl-carrier protein] + NADPH + H+ (R04430, EC 1.3.1.10). Catalysed by enoyl-[acyl-carrier protein] reductase I: Rleg_0631, Rleg_4380.
Step 5: Butyryl-[acp] + Malonyl-[acyl-carrier protein] <=> 3-Oxohexanoyl-[acp]. Butyryl-[acp] + Malonyl-[acyl-carrier protein] <=> 3-Oxohexanoyl-[acp] + CO2 + Acyl-carrier protein (R04952, EC 2.3.1.179, 2.3.1.41). Catalysed by 3-oxoacyl-[acyl-carrier-protein] synthase I: Rleg_4379; 3-oxoacyl-[acyl-carrier-protein] synthase II: Rleg_1202, Rleg_1941, Rleg_2356, Rleg_2357.
Step 6: 3-Oxohexanoyl-[acp] <=> (3R)-3-Hydroxyhexanoyl-[acyl-carrier protein]. (3R)-3-Hydroxyhexanoyl-[acyl-carrier protein] + NADP+ <=> 3-Oxohexanoyl-[acp] + NADPH + H+ (R04953, EC 1.1.1.100). Catalysed by 3-oxoacyl-[acyl-carrier protein] reductase: Rleg_0121, Rleg_0806, Rleg_1090, Rleg_1200, Rleg_3357, Rleg_3437, Rleg_3555, Rleg_3930, Rleg_5672, Rleg_5680, Rleg_5749, Rleg_6173, Rleg_6786.
Step 7: (3R)-3-Hydroxyhexanoyl-[acyl-carrier protein] <=> trans-Hex-2-enoyl-[acp]. (3R)-3-Hydroxyhexanoyl-[acyl-carrier protein] <=> trans-Hex-2-enoyl-[acp] + H2O (R04954, EC 4.2.1.59). Catalysed by 3-hydroxyacyl-[acyl-carrier protein] dehydratase / trans-2-decenoyl-[acyl-carrier protein] isomerase: Rleg_4378; 3-hydroxyacyl-[acyl-carrier-protein] dehydratase: Rleg_1785, Rleg_2358.
Step 8: trans-Hex-2-enoyl-[acp] <=> Hexanoyl-[acp]. Hexanoyl-[acp] + NAD+ <=> trans-Hex-2-enoyl-[acp] + NADH + H+ (R04955, EC 1.3.1.9). Catalysed by enoyl-[acyl-carrier protein] reductase I: Rleg_0631, Rleg_4380. Alternatively: Hexanoyl-[acp] + NADP+ <=> trans-Hex-2-enoyl-[acp] + NADPH + H+ (R04956, EC 1.3.1.10). Catalysed by enoyl-[acyl-carrier protein] reductase I: Rleg_0631, Rleg_4380.
Step 9: Hexanoyl-[acp] + Malonyl-[acyl-carrier protein] <=> 3-Oxooctanoyl-[acp]. Hexanoyl-[acp] + Malonyl-[acyl-carrier protein] <=> 3-Oxooctanoyl-[acp] + CO2 + Acyl-carrier protein (R04957, EC 2.3.1.179, 2.3.1.41). Catalysed by 3-oxoacyl-[acyl-carrier-protein] synthase I: Rleg_4379; 3-oxoacyl-[acyl-carrier-protein] synthase II: Rleg_1202, Rleg_1941, Rleg_2356, Rleg_2357.
Step 10: 3-Oxooctanoyl-[acp] <=> (3R)-3-Hydroxyoctanoyl-[acyl-carrier protein]. (3R)-3-Hydroxyoctanoyl-[acyl-carrier protein] + NADP+ <=> 3-Oxooctanoyl-[acp] + NADPH + H+ (R04536, EC 1.1.1.100). Catalysed by 3-oxoacyl-[acyl-carrier protein] reductase: Rleg_0121, Rleg_0806, Rleg_1090, Rleg_1200, Rleg_3357, Rleg_3437, Rleg_3555, Rleg_3930, Rleg_5672, Rleg_5680, Rleg_5749, Rleg_6173, Rleg_6786.
Step 11: (3R)-3-Hydroxyoctanoyl-[acyl-carrier protein] <=> trans-Oct-2-enoyl-[acp]. (3R)-3-Hydroxyoctanoyl-[acyl-carrier protein] <=> trans-Oct-2-enoyl-[acp] + H2O (R04537, EC 4.2.1.59). Catalysed by 3-hydroxyacyl-[acyl-carrier protein] dehydratase / trans-2-decenoyl-[acyl-carrier protein] isomerase: Rleg_4378; 3-hydroxyacyl-[acyl-carrier-protein] dehydratase: Rleg_1785, Rleg_2358.
Step 12: trans-Oct-2-enoyl-[acp] <=> Octanoyl-[acp]. Octanoyl-[acp] + NAD+ <=> trans-Oct-2-enoyl-[acp] + NADH + H+ (R04958, EC 1.3.1.9). Catalysed by enoyl-[acyl-carrier protein] reductase I: Rleg_0631, Rleg_4380. Alternatively: Octanoyl-[acp] + NADP+ <=> trans-Oct-2-enoyl-[acp] + NADPH + H+ (R04959, EC 1.3.1.10). Catalysed by enoyl-[acyl-carrier protein] reductase I: Rleg_0631, Rleg_4380.
Step 13: Octanoyl-[acp] + Malonyl-[acyl-carrier protein] <=> 3-Oxodecanoyl-[acp]. Octanoyl-[acp] + Malonyl-[acyl-carrier protein] <=> 3-Oxodecanoyl-[acp] + CO2 + Acyl-carrier protein (R04960, EC 2.3.1.179, 2.3.1.41). Catalysed by 3-oxoacyl-[acyl-carrier-protein] synthase I: Rleg_4379; 3-oxoacyl-[acyl-carrier-protein] synthase II: Rleg_1202, Rleg_1941, Rleg_2356, Rleg_2357.
Step 14: 3-Oxodecanoyl-[acp] <=> (3R)-3-Hydroxydecanoyl-[acyl-carrier protein]. (3R)-3-Hydroxydecanoyl-[acyl-carrier protein] + NADP+ <=> 3-Oxodecanoyl-[acp] + NADPH (R04534, EC 1.1.1.100). Catalysed by 3-oxoacyl-[acyl-carrier protein] reductase: Rleg_0121, Rleg_0806, Rleg_1090, Rleg_1200, Rleg_3357, Rleg_3437, Rleg_3555, Rleg_3930, Rleg_5672, Rleg_5680, Rleg_5749, Rleg_6173, Rleg_6786.
Step 15: (3R)-3-Hydroxydecanoyl-[acyl-carrier protein] <=> trans-Dec-2-enoyl-[acp]. (3R)-3-Hydroxydecanoyl-[acyl-carrier protein] <=> trans-Dec-2-enoyl-[acp] + H2O (R04535, EC 4.2.1.59). Catalysed by 3-hydroxyacyl-[acyl-carrier protein] dehydratase / trans-2-decenoyl-[acyl-carrier protein] isomerase: Rleg_4378; 3-hydroxyacyl-[acyl-carrier-protein] dehydratase: Rleg_1785, Rleg_2358.
Step 16: trans-Dec-2-enoyl-[acp] <=> Decanoyl-[acp]. Decanoyl-[acp] + NAD+ <=> trans-Dec-2-enoyl-[acp] + NADH + H+ (R04961, EC 1.3.1.9). Catalysed by enoyl-[acyl-carrier protein] reductase I: Rleg_0631, Rleg_4380. Alternatively: Decanoyl-[acp] + NADP+ <=> trans-Dec-2-enoyl-[acp] + NADPH + H+ (R04962, EC 1.3.1.10). Catalysed by enoyl-[acyl-carrier protein] reductase I: Rleg_0631, Rleg_4380.
Step 17: Decanoyl-[acp] + Malonyl-[acyl-carrier protein] <=> 3-Oxododecanoyl-[acp]. Decanoyl-[acp] + Malonyl-[acyl-carrier protein] <=> 3-Oxododecanoyl-[acp] + CO2 + Acyl-carrier protein (R04963, EC 2.3.1.179, 2.3.1.41). Catalysed by 3-oxoacyl-[acyl-carrier-protein] synthase I: Rleg_4379; 3-oxoacyl-[acyl-carrier-protein] synthase II: Rleg_1202, Rleg_1941, Rleg_2356, Rleg_2357.
Step 18: 3-Oxododecanoyl-[acp] <=> (3R)-3-Hydroxydodecanoyl-[acyl-carrier protein]. (3R)-3-Hydroxydodecanoyl-[acyl-carrier protein] + NADP+ <=> 3-Oxododecanoyl-[acp] + NADPH + H+ (R04964, EC 1.1.1.100). Catalysed by 3-oxoacyl-[acyl-carrier protein] reductase: Rleg_0121, Rleg_0806, Rleg_1090, Rleg_1200, Rleg_3357, Rleg_3437, Rleg_3555, Rleg_3930, Rleg_5672, Rleg_5680, Rleg_5749, Rleg_6173, Rleg_6786.
Step 19: (3R)-3-Hydroxydodecanoyl-[acyl-carrier protein] <=> trans-Dodec-2-enoyl-[acp]. (3R)-3-Hydroxydodecanoyl-[acyl-carrier protein] <=> trans-Dodec-2-enoyl-[acp] + H2O (R04965, EC 4.2.1.59). Catalysed by 3-hydroxyacyl-[acyl-carrier protein] dehydratase / trans-2-decenoyl-[acyl-carrier protein] isomerase: Rleg_4378; 3-hydroxyacyl-[acyl-carrier-protein] dehydratase: Rleg_1785, Rleg_2358.
Step 20: trans-Dodec-2-enoyl-[acp] <=> Dodecanoyl-[acyl-carrier protein]. Dodecanoyl-[acyl-carrier protein] + NAD+ <=> trans-Dodec-2-enoyl-[acp] + NADH + H+ (R04724, EC 1.3.1.9). Catalysed by enoyl-[acyl-carrier protein] reductase I: Rleg_0631, Rleg_4380. Alternatively: Dodecanoyl-[acyl-carrier protein] + NADP+ <=> trans-Dodec-2-enoyl-[acp] + NADPH + H+ (R04725, EC 1.3.1.10). Catalysed by enoyl-[acyl-carrier protein] reductase I: Rleg_0631, Rleg_4380.
Step 21: Dodecanoyl-[acyl-carrier protein] + Malonyl-[acyl-carrier protein] <=> 3-Oxotetradecanoyl-[acp]. Dodecanoyl-[acyl-carrier protein] + Malonyl-[acyl-carrier protein] <=> 3-Oxotetradecanoyl-[acp] + CO2 + Acyl-carrier protein (R04726, EC 2.3.1.179, 2.3.1.41). Catalysed by 3-oxoacyl-[acyl-carrier-protein] synthase I: Rleg_4379; 3-oxoacyl-[acyl-carrier-protein] synthase II: Rleg_1202, Rleg_1941, Rleg_2356, Rleg_2357.
Step 22: 3-Oxotetradecanoyl-[acp] <=> (3R)-3-Hydroxytetradecanoyl-[acyl-carrier protein]. (3R)-3-Hydroxytetradecanoyl-[acyl-carrier protein] + NADP+ <=> 3-Oxotetradecanoyl-[acp] + NADPH + H+ (R04566, EC 1.1.1.100). Catalysed by 3-oxoacyl-[acyl-carrier protein] reductase: Rleg_0121, Rleg_0806, Rleg_1090, Rleg_1200, Rleg_3357, Rleg_3437, Rleg_3555, Rleg_3930, Rleg_5672, Rleg_5680, Rleg_5749, Rleg_6173, Rleg_6786.
Step 23: (3R)-3-Hydroxytetradecanoyl-[acyl-carrier protein] <=> trans-Tetradec-2-enoyl-[acp]. (3R)-3-Hydroxytetradecanoyl-[acyl-carrier protein] <=> trans-Tetradec-2-enoyl-[acp] + H2O (R04568, EC 4.2.1.59). Catalysed by 3-hydroxyacyl-[acyl-carrier protein] dehydratase / trans-2-decenoyl-[acyl-carrier protein] isomerase: Rleg_4378; 3-hydroxyacyl-[acyl-carrier-protein] dehydratase: Rleg_1785, Rleg_2358.
Step 24: trans-Tetradec-2-enoyl-[acp] <=> Tetradecanoyl-[acp]. Tetradecanoyl-[acp] + NAD+ <=> trans-Tetradec-2-enoyl-[acp] + NADH + H+ (R04966, EC 1.3.1.9). Catalysed by enoyl-[acyl-carrier protein] reductase I: Rleg_0631, Rleg_4380. Alternatively: Tetradecanoyl-[acp] + NADP+ <=> trans-Tetradec-2-enoyl-[acp] + NADPH + H+ (R04967, EC 1.3.1.10). Catalysed by enoyl-[acyl-carrier protein] reductase I: Rleg_0631, Rleg_4380.
Step 25: Tetradecanoyl-[acp] + Malonyl-[acyl-carrier protein] <=> 3-Oxohexadecanoyl-[acp]. Tetradecanoyl-[acp] + Malonyl-[acyl-carrier protein] <=> 3-Oxohexadecanoyl-[acp] + CO2 + Acyl-carrier protein (R04968, EC 2.3.1.179, 2.3.1.41). Catalysed by 3-oxoacyl-[acyl-carrier-protein] synthase I: Rleg_4379; 3-oxoacyl-[acyl-carrier-protein] synthase II: Rleg_1202, Rleg_1941, Rleg_2356, Rleg_2357.
Step 26: 3-Oxohexadecanoyl-[acp] <=> (3R)-3-Hydroxypalmitoyl-[acyl-carrier protein]. (3R)-3-Hydroxypalmitoyl-[acyl-carrier protein] + NADP+ <=> 3-Oxohexadecanoyl-[acp] + NADPH + H+ (R04543, EC 1.1.1.100). Catalysed by 3-oxoacyl-[acyl-carrier protein] reductase: Rleg_0121, Rleg_0806, Rleg_1090, Rleg_1200, Rleg_3357, Rleg_3437, Rleg_3555, Rleg_3930, Rleg_5672, Rleg_5680, Rleg_5749, Rleg_6173, Rleg_6786.
Step 27: (3R)-3-Hydroxypalmitoyl-[acyl-carrier protein] <=> trans-Hexadec-2-enoyl-[acp]. (3R)-3-Hydroxypalmitoyl-[acyl-carrier protein] <=> trans-Hexadec-2-enoyl-[acp] + H2O (R04544, EC 4.2.1.59). Catalysed by 3-hydroxyacyl-[acyl-carrier protein] dehydratase / trans-2-decenoyl-[acyl-carrier protein] isomerase: Rleg_4378; 3-hydroxyacyl-[acyl-carrier-protein] dehydratase: Rleg_1785, Rleg_2358.
Step 28: trans-Hexadec-2-enoyl-[acp] <=> Hexadecanoyl-[acp]. Hexadecanoyl-[acp] + NAD+ <=> trans-Hexadec-2-enoyl-[acp] + NADH + H+ (R04969, EC 1.3.1.9). Catalysed by enoyl-[acyl-carrier protein] reductase I: Rleg_0631, Rleg_4380. Alternatively: Hexadecanoyl-[acp] + NADP+ <=> trans-Hexadec-2-enoyl-[acp] + NADPH + H+ (R04970, EC 1.3.1.10). Catalysed by enoyl-[acyl-carrier protein] reductase I: Rleg_0631, Rleg_4380.

## Tetrahydrofolate biosynthesis, GTP => THF (module M00126, complete in this genome)
Step 1: GTP <=> Formamidopyrimidine nucleoside triphosphate. GTP + H2O <=> Formamidopyrimidine nucleoside triphosphate (R00428, EC 3.5.4.16). Catalysed by GTP cyclohydrolase IA: Rleg_2049.
Step 2: Formamidopyrimidine nucleoside triphosphate <=> 2,5-Diaminopyrimidine nucleoside triphosphate. Formamidopyrimidine nucleoside triphosphate + H2O <=> 2,5-Diaminopyrimidine nucleoside triphosphate + Formate (R05046, EC 3.5.4.16). Catalysed by GTP cyclohydrolase IA: Rleg_2049.
Step 3: 2,5-Diaminopyrimidine nucleoside triphosphate <=> 2,5-Diamino-6-(5'-triphosphoryl-3',4'-trihydroxy-2'-oxopentyl)-amino-4-oxopyrimidine (R05048, EC 3.5.4.16). Catalysed by GTP cyclohydrolase IA: Rleg_2049.
Step 4: 2,5-Diamino-6-(5'-triphosphoryl-3',4'-trihydroxy-2'-oxopentyl)-amino-4-oxopyrimidine <=> 7,8-Dihydroneopterin 3'-triphosphate. 7,8-Dihydroneopterin 3'-triphosphate + H2O <=> 2,5-Diamino-6-(5'-triphosphoryl-3',4'-trihydroxy-2'-oxopentyl)-amino-4-oxopyrimidine (R04639, EC 3.5.4.16). Catalysed by GTP cyclohydrolase IA: Rleg_2049.
Step 5: 7,8-Dihydroneopterin 3'-triphosphate <=> Dihydroneopterin phosphate. Reaction R04638. No gene is listed for this step.
Step 6: Dihydroneopterin phosphate <=> 7,8-Dihydroneopterin. Reaction R04621. No gene is listed for this step.
* Alternative to steps 5-6: 7,8-Dihydroneopterin 3'-triphosphate <=> 7,8-Dihydroneopterin. 7,8-Dihydroneopterin 3'-triphosphate + 3 H2O <=> 7,8-Dihydroneopterin + 3 Orthophosphate (R04620, EC 3.1.3.1). Catalysed by alkaline phosphatase: Rleg_4230.
Step 7: 7,8-Dihydroneopterin <=> 6-(Hydroxymethyl)-7,8-dihydropterin. 7,8-Dihydroneopterin <=> Glycolaldehyde + 6-(Hydroxymethyl)-7,8-dihydropterin (R03504, EC 4.1.2.25). Catalysed by 7,8-dihydroneopterin aldolase/epimerase/oxygenase: Rleg_2182.
Step 8: 6-(Hydroxymethyl)-7,8-dihydropterin <=> 6-Hydroxymethyl-7,8-dihydropterin diphosphate. ATP + 6-(Hydroxymethyl)-7,8-dihydropterin <=> AMP + 6-Hydroxymethyl-7,8-dihydropterin diphosphate (R03503, EC 2.7.6.3). Catalysed by 2-amino-4-hydroxy-6-hydroxymethyldihydropteridine diphosphokinase: Rleg_2181.
Step 9: From the product of step 7: 6-(Hydroxymethyl)-7,8-dihydropterin <=> Dihydropteroate. 6-(Hydroxymethyl)-7,8-dihydropterin + 4-Aminobenzoate <=> Dihydropteroate + H2O (R03066, EC 2.5.1.15). Catalysed by dihydropteroate synthase: Rleg_2183.
Step 10: From the product of step 8: 6-Hydroxymethyl-7,8-dihydropterin diphosphate <=> Dihydropteroate. 6-Hydroxymethyl-7,8-dihydropterin diphosphate + 4-Aminobenzoate <=> Diphosphate + Dihydropteroate (R03067, EC 2.5.1.15). Catalysed by dihydropteroate synthase: Rleg_2183.
Step 11: Dihydropteroate <=> Dihydrofolate. ATP + Dihydropteroate + L-Glutamate <=> ADP + Orthophosphate + Dihydrofolate (R02237, EC 6.3.2.12, 6.3.2.17). Catalysed by dihydrofolate synthase / folylpolyglutamate synthase: Rleg_4284.
Step 12: Dihydrofolate <=> Tetrahydrofolate. Tetrahydrofolate + NAD+ <=> Dihydrofolate + NADH + H+ (R00936, EC 1.5.1.3). Catalysed by dihydrofolate reductase: Rleg_2801. Alternatively: Tetrahydrofolate + NADP+ <=> Dihydrofolate + NADPH + H+ (R00939, EC 1.5.1.3). Catalysed by dihydrofolate reductase: Rleg_2801.

## Pentose phosphate pathway (Pentose phosphate cycle) (module M00004, complete in this genome)
Step 1: beta-D-Glucose 6-phosphate <=> D-Glucono-1,5-lactone 6-phosphate. beta-D-Glucose 6-phosphate + NADP+ <=> D-Glucono-1,5-lactone 6-phosphate + NADPH + H+ (R02736, EC 1.1.1.363, 1.1.1.49). Catalysed by glucose-6-phosphate 1-dehydrogenase: Rleg_0395, Rleg_0940. Alternatively: beta-D-Glucose 6-phosphate + NAD+ <=> D-Glucono-1,5-lactone 6-phosphate + NADH + H+ (R10907, EC 1.1.1.363). Catalysed by glucose-6-phosphate 1-dehydrogenase: Rleg_0395, Rleg_0940.
Step 2: D-Glucono-1,5-lactone 6-phosphate <=> 6-Phospho-D-gluconate. D-Glucono-1,5-lactone 6-phosphate + H2O <=> 6-Phospho-D-gluconate (R02035, EC 3.1.1.31). Catalysed by 6-phosphogluconolactonase: Rleg_0394.
Step 3: 6-Phospho-D-gluconate <=> D-Ribulose 5-phosphate. 6-Phospho-D-gluconate + NADP+ <=> D-Ribulose 5-phosphate + CO2 + NADPH + H+ (R01528, EC 1.1.1.44). Catalysed by 6-phosphogluconate dehydrogenase: Rleg_2349, Rleg_3524. Alternatively: 6-Phospho-D-gluconate + NAD+ <=> D-Ribulose 5-phosphate + CO2 + NADH + H+ (R10221, EC 1.1.1.343). Catalysed by 6-phosphogluconate dehydrogenase: Rleg_2349, Rleg_3524.
Step 4: D-Ribulose 5-phosphate <=> D-Xylulose 5-phosphate (R01529, EC 5.1.3.1). Catalysed by ribulose-phosphate 3-epimerase: Rleg_2125, Rleg_5225.
Step 5: From the product of step 3: D-Ribulose 5-phosphate <=> D-Ribose 5-phosphate. D-Ribose 5-phosphate <=> D-Ribulose 5-phosphate (R01056, EC 5.3.1.6). Catalysed by ribose 5-phosphate isomerase A: Rleg_2232; ribose 5-phosphate isomerase B: Rleg_2065.
Step 6: D-Ribose 5-phosphate + D-Xylulose 5-phosphate <=> Sedoheptulose 7-phosphate + D-Glyceraldehyde 3-phosphate. Sedoheptulose 7-phosphate + D-Glyceraldehyde 3-phosphate <=> D-Ribose 5-phosphate + D-Xylulose 5-phosphate (R01641, EC 2.2.1.1). Catalysed by transketolase: Rleg_0444, Rleg_2254, Rleg_2255, Rleg_3532.
Step 7: Sedoheptulose 7-phosphate + D-Glyceraldehyde 3-phosphate <=> D-Erythrose 4-phosphate + D-Fructose 6-phosphate (R08575, EC 2.2.1.2). Catalysed by transaldolase: Rleg_3736.
Step 8: D-Erythrose 4-phosphate + D-Xylulose 5-phosphate <=> D-Fructose 6-phosphate + D-Glyceraldehyde 3-phosphate. D-Fructose 6-phosphate + D-Glyceraldehyde 3-phosphate <=> D-Erythrose 4-phosphate + D-Xylulose 5-phosphate (R01067, EC 2.2.1.1). Catalysed by transketolase: Rleg_0444, Rleg_2254, Rleg_2255, Rleg_3532.
Step 9: D-Fructose 6-phosphate <=> alpha-D-Glucose 6-phosphate. alpha-D-Glucose 6-phosphate <=> D-Fructose 6-phosphate (R13199, EC 5.3.1.9). Catalysed by glucose-6-phosphate isomerase: Rleg_0143.
Step 10: alpha-D-Glucose 6-phosphate <=> beta-D-Glucose 6-phosphate (R02739, EC 5.3.1.9). Catalysed by glucose-6-phosphate isomerase: Rleg_0143.

## Citrate cycle (TCA cycle, Krebs cycle) (module M00009, complete in this genome)
Step 1: Acetyl-CoA + Oxaloacetate <=> Citrate. Citrate + CoA <=> Acetyl-CoA + H2O + Oxaloacetate (R00351, EC 2.3.3.1). Catalysed by citrate synthase: Rleg_1789, Rleg_2026, Rleg_2027.
Step 2: Citrate <=> Isocitrate. Citrate <=> cis-Aconitate + H2O (R01325, EC 4.2.1.3). Catalysed by aconitate hydratase: Rleg_4061. Then: Isocitrate <=> cis-Aconitate + H2O (R01900, EC 4.2.1.3). Catalysed by aconitate hydratase: Rleg_4061. Alternatively: Citrate <=> Isocitrate (R01324, EC 4.2.1.3). Catalysed by aconitate hydratase: Rleg_4061.
Step 3: Isocitrate <=> 2-Oxoglutarate. Isocitrate + NADP+ <=> Oxalosuccinate + NADPH + H+ (R01899, EC 1.1.1.42). Catalysed by isocitrate dehydrogenase: Rleg_2164. Then: Oxalosuccinate <=> 2-Oxoglutarate + CO2 (R00268, EC 1.1.1.42). Catalysed by isocitrate dehydrogenase: Rleg_2164. Alternatively: Isocitrate + NADP+ <=> 2-Oxoglutarate + CO2 + NADPH + H+ (R00267, EC 1.1.1.42). Catalysed by isocitrate dehydrogenase: Rleg_2164.
Step 4: 2-Oxoglutarate + Enzyme N6-(lipoyl)lysine => [Dihydrolipoyllysine-residue succinyltransferase] S-succinyldihydrolipoyllysine. 2-Oxoglutarate + Thiamin diphosphate <=> 3-Carboxy-1-hydroxypropyl-ThPP + CO2 (R00621, EC 1.2.4.2). Catalysed by 2-oxoglutarate dehydrogenase E1 component: Rleg_3970. Then: 3-Carboxy-1-hydroxypropyl-ThPP + Enzyme N6-(lipoyl)lysine <=> [Dihydrolipoyllysine-residue succinyltransferase] S-succinyldihydrolipoyllysine + Thiamin diphosphate (R03316, EC 1.2.4.2). Catalysed by 2-oxoglutarate dehydrogenase E1 component: Rleg_3970. Alternatively: 2-Oxoglutarate + Enzyme N6-(lipoyl)lysine <=> [Dihydrolipoyllysine-residue succinyltransferase] S-succinyldihydrolipoyllysine + CO2 (R01700, EC 1.2.4.2). Catalysed by 2-oxoglutarate dehydrogenase E1 component: Rleg_3970.
Step 5: [Dihydrolipoyllysine-residue succinyltransferase] S-succinyldihydrolipoyllysine => Succinyl-CoA + Enzyme N6-(dihydrolipoyl)lysine. Succinyl-CoA + Enzyme N6-(dihydrolipoyl)lysine <=> CoA + [Dihydrolipoyllysine-residue succinyltransferase] S-succinyldihydrolipoyllysine (R02570, EC 2.3.1.61). Catalysed by 2-oxoglutarate dehydrogenase E2 component (dihydrolipoamide succinyltransferase): Rleg_3968.
Step 6: Enzyme N6-(dihydrolipoyl)lysine <=> Enzyme N6-(lipoyl)lysine. Enzyme N6-(dihydrolipoyl)lysine + NAD+ <=> Enzyme N6-(lipoyl)lysine + NADH + H+ (R07618, EC 1.8.1.4). Catalysed by dihydrolipoyl dehydrogenase: Rleg_1801, Rleg_3964, Rleg_6500.
Step 7: Succinyl-CoA <=> Succinate. ATP + Succinate + CoA <=> ADP + Orthophosphate + Succinyl-CoA (R00405, EC 6.2.1.5). Catalysed by succinyl-CoA synthetase alpha subunit: Rleg_3971; succinyl-CoA synthetase beta subunit: Rleg_3973.
Step 8: Succinate <=> Fumarate. Quinone + Succinate <=> Hydroquinone + Fumarate (R02164, EC 1.3.5.1). Catalysed by succinate dehydrogenase flavoprotein subunit: Rleg_3978; succinate dehydrogenase iron-sulfur subunit: Rleg_3977; succinate dehydrogenase cytochrome b subunit: Rleg_3980; succinate dehydrogenase membrane anchor subunit: Rleg_3979, Rleg_5819, Rleg_5889.
Step 9: Fumarate <=> (S)-Malate. (S)-Malate <=> Fumarate + H2O (R01082, EC 4.2.1.2). Catalysed by fumarate hydratase, class I: Rleg_2239; fumarate hydratase, class II: Rleg_2237.
Step 10: (S)-Malate <=> Oxaloacetate. (S)-Malate + NAD+ <=> Oxaloacetate + NADH + H+ (R00342, EC 1.1.1.37). Catalysed by malate dehydrogenase: Rleg_3974.

## Valine/isoleucine biosynthesis, pyruvate => valine / 2-oxobutanoate => isoleucine (module M00019, complete in this genome)
Step 1: Pyruvate <=> (S)-2-Acetolactate. (S)-2-Acetolactate + CO2 <=> 2 Pyruvate (R00226, EC 2.2.1.6). Catalysed by acetolactate synthase I/II/III large subunit: Rleg_1961, Rleg_2791, Rleg_2885, Rleg_5394; acetolactate synthase I/III small subunit: Rleg_2790.
Step 2: (S)-2-Acetolactate <=> 3-Hydroxy-3-methyl-2-oxobutanoic acid (R05071, EC 1.1.1.86). Catalysed by ketol-acid reductoisomerase: Rleg_2749.
Step 3: 3-Hydroxy-3-methyl-2-oxobutanoic acid => (R)-2,3-Dihydroxy-3-methylbutanoate. (R)-2,3-Dihydroxy-3-methylbutanoate + NADP+ <=> 3-Hydroxy-3-methyl-2-oxobutanoic acid + NADPH + H+ (R04440, EC 1.1.1.86). Catalysed by ketol-acid reductoisomerase: Rleg_2749.
* Alternative to steps 2-3: (S)-2-Acetolactate => (R)-2,3-Dihydroxy-3-methylbutanoate. (R)-2,3-Dihydroxy-3-methylbutanoate + NADP+ <=> (S)-2-Acetolactate + NADPH + H+ (R04439, EC 1.1.1.86). Catalysed by ketol-acid reductoisomerase: Rleg_2749.
Step 4: (R)-2,3-Dihydroxy-3-methylbutanoate <=> 3-Methyl-2-oxobutanoic acid. (R)-2,3-Dihydroxy-3-methylbutanoate <=> 3-Methyl-2-oxobutanoic acid + H2O (R04441, EC 4.2.1.9). Catalysed by dihydroxy-acid dehydratase: Rleg_1459.
Step 5: 3-Methyl-2-oxobutanoic acid <=> L-Valine. L-Valine + 2-Oxoglutarate <=> 3-Methyl-2-oxobutanoic acid + L-Glutamate (R01214, EC 2.6.1.42). Catalysed by branched-chain amino acid aminotransferase: Rleg_0951, Rleg_2742.
Step 6: New starting compound: 2-Oxobutanoate <=> (S)-2-Aceto-2-hydroxybutanoate. Pyruvate + 2-Oxobutanoate <=> (S)-2-Aceto-2-hydroxybutanoate + CO2 (R08648, EC 2.2.1.6). Catalysed by acetolactate synthase I/II/III large subunit: Rleg_1961, Rleg_2791, Rleg_2885, Rleg_5394; acetolactate synthase I/III small subunit: Rleg_2790.
Step 7: (S)-2-Aceto-2-hydroxybutanoate <=> (R)-3-Hydroxy-3-methyl-2-oxopentanoate (R05069, EC 1.1.1.86). Catalysed by ketol-acid reductoisomerase: Rleg_2749.
Step 8: (R)-3-Hydroxy-3-methyl-2-oxopentanoate => (R)-2,3-Dihydroxy-3-methylpentanoate. (R)-2,3-Dihydroxy-3-methylpentanoate + NADP+ <=> (R)-3-Hydroxy-3-methyl-2-oxopentanoate + NADPH + H+ (R05068, EC 1.1.1.86). Catalysed by ketol-acid reductoisomerase: Rleg_2749.
Step 9: (R)-2,3-Dihydroxy-3-methylpentanoate <=> (S)-3-Methyl-2-oxopentanoic acid. (R)-2,3-Dihydroxy-3-methylpentanoate <=> (S)-3-Methyl-2-oxopentanoic acid + H2O (R05070, EC 4.2.1.9). Catalysed by dihydroxy-acid dehydratase: Rleg_1459.
Step 10: (S)-3-Methyl-2-oxopentanoic acid <=> L-Isoleucine. L-Isoleucine + 2-Oxoglutarate <=> (S)-3-Methyl-2-oxopentanoic acid + L-Glutamate (R02199, EC 2.6.1.42). Catalysed by branched-chain amino acid aminotransferase: Rleg_0951, Rleg_2742.

## De novo purine biosynthesis, PRPP + glutamine => IMP (module M00048, complete in this genome)
Step 1: 5-Phospho-alpha-D-ribose 1-diphosphate + L-Glutamine <=> 5-Phosphoribosylamine. 5-Phosphoribosylamine + Diphosphate + L-Glutamate <=> L-Glutamine + 5-Phospho-alpha-D-ribose 1-diphosphate + H2O (R01072, EC 2.4.2.14). Catalysed by amidophosphoribosyltransferase: Rleg_1187.
Step 2: 5-Phosphoribosylamine <=> 5'-Phosphoribosylglycinamide. ATP + 5-Phosphoribosylamine + Glycine <=> ADP + Orthophosphate + 5'-Phosphoribosylglycinamide (R04144, EC 6.3.4.13). Catalysed by phosphoribosylamine---glycine ligase: Rleg_0578.
Step 3: 5'-Phosphoribosylglycinamide <=> 5'-Phosphoribosyl-N-formylglycinamide. 10-Formyltetrahydrofolate + 5'-Phosphoribosylglycinamide <=> Tetrahydrofolate + 5'-Phosphoribosyl-N-formylglycinamide (R04325, EC 2.1.2.2). Catalysed by phosphoribosylglycinamide formyltransferase 1: Rleg_1240.
Step 4: 5'-Phosphoribosyl-N-formylglycinamide <=> 2-(Formamido)-N1-(5'-phosphoribosyl)acetamidine. ATP + 5'-Phosphoribosyl-N-formylglycinamide + L-Glutamine + H2O <=> ADP + Orthophosphate + 2-(Formamido)-N1-(5'-phosphoribosyl)acetamidine + L-Glutamate (R04463, EC 6.3.5.3). Catalysed by phosphoribosylformylglycinamidine synthase subunit PurS: Rleg_2136; phosphoribosylformylglycinamidine synthase subunit PurQ / glutaminase: Rleg_2138; phosphoribosylformylglycinamidine synthase subunit PurL: Rleg_2144.
Step 5: 2-(Formamido)-N1-(5'-phosphoribosyl)acetamidine <=> Aminoimidazole ribotide. ATP + 2-(Formamido)-N1-(5'-phosphoribosyl)acetamidine <=> ADP + Orthophosphate + Aminoimidazole ribotide (R04208, EC 6.3.3.1). Catalysed by phosphoribosylformylglycinamidine cyclo-ligase: Rleg_1241.
Step 6: Aminoimidazole ribotide <=> 5-Carboxyamino-1-(5-phospho-D-ribosyl)imidazole. ATP + Aminoimidazole ribotide + HCO3- <=> ADP + Orthophosphate + 5-Carboxyamino-1-(5-phospho-D-ribosyl)imidazole (R07404, EC 6.3.4.18). Catalysed by 5-(carboxyamino)imidazole ribonucleotide synthase: Rleg_3574.
Step 7: 5-Carboxyamino-1-(5-phospho-D-ribosyl)imidazole <=> 1-(5-Phospho-D-ribosyl)-5-amino-4-imidazolecarboxylate (R07405, EC 5.4.99.18). Catalysed by 5-(carboxyamino)imidazole ribonucleotide mutase: Rleg_3573.
Step 8: 1-(5-Phospho-D-ribosyl)-5-amino-4-imidazolecarboxylate <=> 1-(5'-Phosphoribosyl)-5-amino-4-(N-succinocarboxamide)-imidazole. ATP + 1-(5-Phospho-D-ribosyl)-5-amino-4-imidazolecarboxylate + L-Aspartate <=> ADP + Orthophosphate + 1-(5'-Phosphoribosyl)-5-amino-4-(N-succinocarboxamide)-imidazole (R04591, EC 6.3.2.6). Catalysed by phosphoribosylaminoimidazole-succinocarboxamide synthase: Rleg_2135, Rleg_3443.
Step 9: 1-(5'-Phosphoribosyl)-5-amino-4-(N-succinocarboxamide)-imidazole <=> 1-(5'-Phosphoribosyl)-5-amino-4-imidazolecarboxamide. 1-(5'-Phosphoribosyl)-5-amino-4-(N-succinocarboxamide)-imidazole <=> Fumarate + 1-(5'-Phosphoribosyl)-5-amino-4-imidazolecarboxamide (R04559, EC 4.3.2.2). Catalysed by adenylosuccinate lyase: Rleg_2128.
Step 10: 1-(5'-Phosphoribosyl)-5-amino-4-imidazolecarboxamide <=> 1-(5'-Phosphoribosyl)-5-formamido-4-imidazolecarboxamide. 10-Formyltetrahydrofolate + 1-(5'-Phosphoribosyl)-5-amino-4-imidazolecarboxamide <=> Tetrahydrofolate + 1-(5'-Phosphoribosyl)-5-formamido-4-imidazolecarboxamide (R04560, EC 2.1.2.3). Catalysed by phosphoribosylaminoimidazolecarboxamide formyltransferase / IMP cyclohydrolase: Rleg_4239.
Step 11: 1-(5'-Phosphoribosyl)-5-formamido-4-imidazolecarboxamide <=> IMP. IMP + H2O <=> 1-(5'-Phosphoribosyl)-5-formamido-4-imidazolecarboxamide (R01127, EC 3.5.4.10). Catalysed by phosphoribosylaminoimidazolecarboxamide formyltransferase / IMP cyclohydrolase: Rleg_4239.

## Cobalamin biosynthesis, aerobic, uroporphyrinogen III => precorrin 2 => cobyrinate a,c-diamide (module M00925, complete in this genome)
Step 1: Uroporphyrinogen III <=> Precorrin 2. 2 S-Adenosyl-L-methionine + Uroporphyrinogen III <=> 2 S-Adenosyl-L-homocysteine + Precorrin 2 (R03194, EC 2.1.1.107). Catalysed by uroporphyrin-III C-methyltransferase / precorrin-2 dehydrogenase / sirohydrochlorin ferrochelatase: Rleg_1823; uroporphyrin-III C-methyltransferase: Rleg_2366.
Step 2: Precorrin 2 <=> Precorrin 3A. S-Adenosyl-L-methionine + Precorrin 2 <=> S-Adenosyl-L-homocysteine + Precorrin 3A + H+ (R03948, EC 2.1.1.130). Catalysed by precorrin-2/cobalt-factor-2 C20-methyltransferase: Rleg_7176.
Step 3: Precorrin 3A <=> Precorrin 3B. Precorrin 3A + Oxygen + NADH + H+ <=> Precorrin 3B + NAD+ + H2O (R05217, EC 1.14.13.83). Catalysed by precorrin-3B synthase: Rleg_7174.
Step 4: Precorrin 3B <=> Precorrin 4. S-Adenosyl-L-methionine + Precorrin 3B <=> S-Adenosyl-L-homocysteine + Precorrin 4 (R05180, EC 2.1.1.131). Catalysed by precorrin-3B C17-methyltransferase / cobalt-factor III methyltransferase: Rleg_7177.
